AGORA2 Staphylococcus aureus subsp aureus GR1: Vitamin B12 metabolism
Organism: Staphylococcus aureus subsp aureus GR1
11 reactions and 3 genes.

1. Cobinamide adenyltransferase, EC 2.5.1.17
   ATP + Cobinamide + proton <=> Adenosyl cobinamide + triphosphate(5-)  (cytosol)

2. Adenosyl cobinamide kinase, EC 2.7.1.156
   Adenosyl cobinamide + ATP => Adenosyl cobinamide phosphate + ADP + proton  (cytosol)

3. Adenosyl cobinamide phosphate guanyltransferase, EC 2.7.1.156
   Adenosyl cobinamide phosphate + GTP + proton => Adenosine-GDP-cobinamide + Diphosphate  (cytosol)

4. Adenosylcobalamin 5-phosphate synthase, EC 3.1.3.73
   Adenosine-GDP-cobinamide + N1-(alpha-D-ribosyl)-5,6-dimethylbenzimidazole => Adenosylcobalamin + GMP + proton  (cytosol)

5. cob(I)alamin adenosyltransferase, EC 2.5.1.17
   ATP + Cob(I)alamin + proton <=> Adenosylcobalamin + triphosphate(5-)  (cytosol)

6. Oxygen Independent coproporphyrinogen-III oxidase, EC 1.3.99.22
   2 S-Adenosyl-L-methionine + Coproporphyrinogen III => 2 Carbon dioxide + 2 5-Deoxyadenosine + 2 L-methionine + Protoporphyrinogen IX  (cytosol)

7. alpha-ribazole 5-phosphate phosphatase, EC 3.1.3.-
   N1-(5-Phospho-alpha-D-ribosyl)-5,6-dimethylbenzimidazole + Water => hydrogenphosphate + N1-(alpha-D-ribosyl)-5,6-dimethylbenzimidazole  (cytosol)

8. S adenosyl L methionine uroporphyrinogen III C methyltransferase
   S-Adenosyl-L-methionine + Uroporphyrinogen III <=> S-Adenosyl-L-homocysteine + proton + Precorrin 1  (cytosol)
   Genes: OOK_RS0107070

9. S adenosyl L methionine precorrin 1 C methyltransferase
   S-Adenosyl-L-methionine + Precorrin 1 <=> S-Adenosyl-L-homocysteine + dihydrosirohydrochlorin  (cytosol)
   Genes: OOK_RS0107070

10. sirohydrochlorin dehydrogenase (NAD), EC 1.3.1.76, 2.1.1.107
   dihydrosirohydrochlorin + Nicotinamide adenine dinucleotide => proton + Nicotinamide adenine dinucleotide - reduced + sirohydrochlorin  (cytosol)
   Genes: 1144272.3.1281_2.peg or 1144272.3.352_1.peg

11. sirohydrochlorin ferrochelatase, EC 2.1.1.107, 1.3.1.76, 4.99.1.4
   Fe2+ + sirohydrochlorin => 3 proton + Siroheme  (cytosol)